Roseibacterium-elongatum (paromita98/RECONSTRUCTION-OF-GENOME-SCALE-METABOLIC-MODEL): PWY-8187
Organism: Roseicyclus elongatus
9 reactions and 2 genes.

reaction | equation | compartment | EC | gene rule | PMID
rxn00467_c0: L-Ornithine:2-oxo-acid aminotransferase | 2-Oxoglutarate + Ornithine <-> L-Glutamate + L-Glutamate5-semialdehyde | cytosol | 2.6.1.13 | - | -
rxn02374_c0: L-glutamate 5-semialdehyde dehydratase (spontaneous) | L-Glutamate5-semialdehyde -> H2O + H+ + 1-Pyrroline-5-carboxylate | cytosol | - | - | -
rxn00929_c0: L-Proline:NAD+ 5-oxidoreductase | 2 H+ + NADH + 1-Pyrroline-5-carboxylate -> NAD + L-Proline | cytosol | 1.5.1.2 | - | -
rxn13741_c0: proline oxidase | L-Proline + Ubiquinone-8 -> H+ + 1-Pyrroline-5-carboxylate + Ubiquinol-8 | cytosol | 1.5.5.2 | NZ_CP004372_1_2948717_2951722 | -
rxn00931_c0: L-Proline:NADP+ 5-oxidoreductase | 2 H+ + NADPH + 1-Pyrroline-5-carboxylate -> NADP + L-Proline | cytosol | 1.5.1.2 | - | -
rxn00468_c0: L-ornithine:2-oxoglutarate aminotransferase | 2-Oxoglutarate + Ornithine -> H2O + H+ + L-Glutamate + 3,4-Dihydro-2H-Pyrrole-2-carboxylate | cytosol | 2.6.1.13 | - | -
rxn01019_c0: Carbamoyl-phosphate:L-ornithine carbamoyltransferase | Carbamoylphosphate + Ornithine -> Phosphate + H+ + Citrulline | cytosol | 2.1.3.3 | NZ_CP004372_1_1842337_1841414 | -
rxn02356_c0: trans-4-Hydroxy-L-proline:NAD+ 5-oxidoreductase | NAD + trans-4-Hydroxy-L-proline -> 2 H+ + NADH + 3-Hydroxy-L-1-pyrroline-5-carboxylate | cytosol | 1.5.1.2 | - | -
rxn02358_c0: trans-4-Hydroxy-L-proline:NADP+ 5-oxidoreductase | NADP + trans-4-Hydroxy-L-proline -> 2 H+ + NADPH + 3-Hydroxy-L-1-pyrroline-5-carboxylate | cytosol | 1.5.1.2 | - | -